# Cardiolipin Biosynthesis CL(15:0/i-15:0/i-17:0/i-18:0) (SMP0223046)

Organism: Homo sapiens
Category: Metabolic

## Reactions among these elements
1. Dihydroxyacetone phosphate + NADH => Glycerol 3-phosphate + NAD; catalysed by Glycerol-3-phosphate dehydrogenase [NAD(+)], cytoplasmic (GPD1)
2. CDP-DG(15:0/15:0) + Glycerol 3-phosphate => PGP(15:0/15:0) + Cytidine monophosphate; catalysed by CDP-diacylglycerol--glycerol-3-phosphate 3-phosphatidyltransferase, mitochondrial

## Proteins
Glycerol-3-phosphate dehydrogenase [NAD(+)], cytoplasmic (GPD1, P21695); 1-Acyl-sn-glycerol-3-phosphate acyltransferase epsilon (AGPAT5, Q9NUQ2); Phosphatidate cytidylyltransferase 2 (CDS2, O95674); CDP-diacylglycerol--glycerol-3-phosphate 3-phosphatidyltransferase, mitochondrial (PGS1, Q32NB8); Phosphatidylglycerophosphatase and protein-tyrosine phosphatase 1 (PTPMT1, Q8WUK0); Cardiolipin synthase (CRLS1, Q9UJA2); Glycerol-3-phosphate acyltransferase

## Genes in the diagram
GPAM

## Metabolites
CDP-DG(15:0/15:0); Coenzyme A; Cytidine monophosphate; Cytidine triphosphate; Dihydroxyacetone phosphate; Glycerol 3-phosphate; Hydrogen Ion; LysoPA(15:0/0:0); NAD; NADH; Oleoyl-CoA; PA(15:0/15:0); PG(16:0/16:0); PGP(15:0/15:0); Phosphate; Pyrophosphate; Tetradecanoyl-CoA ; Water

## Summary
Cardiolipin (CL) is an important component of the inner mitochondrial membrane where it constitutes about 20% of the total lipid composition. It is essential for the optimal function of numerous enzymes that are involved in mitochondrial energy metabolism (Wikipedia). Cardiolipin biosynthesis occurs mainly in the mitochondria, but there also exists an alternative synthesis route for CDP-diacylglycerol that takes place in the endoplasmic reticulum. This second route may supplement this pathway. All membrane-localized enzymes are coloured dark green in the image. First, dihydroxyacetone phosphate (or glycerone phosphate) from glycolysis is used by the cytosolic enzyme glycerol-3-phosphate dehydrogenase [NAD(+)] to synthesize sn-glycerol 3-phosphate. Second, the mitochondrial outer membrane enzyme glycerol-3-phosphate acyltransferase esterifies an acyl-group to the sn-1 position of sn-glycerol 3-phosphate to form 1-acyl-sn-glycerol 3-phosphate (lysophosphatidic acid or LPA). Third, the enzyme 1-acyl-sn-glycerol-3-phosphate acyltransferase converts LPA into phosphatidic acid (PA or 1,2-diacyl-sn-glycerol 3-phosphate) by esterifying an acyl-group to the sn-2 position of the glycerol backbone. PA is then transferred to the inner mitochondrial membrane to continue cardiolipin synthesis. Fourth, magnesium-dependent phosphatidate cytidylyltransferase catalyzes the conversion of PA into CDP-diacylglycerol. Fifth, CDP-diacylglycerol--glycerol-3-phosphate 3-phosphatidyltransferase synthesizes phosphatidylglycerophosphate (PGP). Sixth, phosphatidylglycerophosphatase and protein-tyrosine phosphatase dephosphorylates PGP to form phosphatidylglycerol (PG). Last, cardiolipin synthase catalyzes the synthesis of cardiolipin by transferring a phosphatidyl group from a second CDP-diacylglycerol to PG. It requires a divalent metal cation cofactor.

## References
PMID 16678169, PMID 21173190, PMID 22409430, PMID 16460752, PMID 24549054, PMID 7772607, PMID 14702039, PMID 17974005